One subsystem of Lactobacillus ghanensis DSM 18630 (Tjmoutinho/Lactobacillus), a genome-scale metabolic model of Liquorilactobacillus ghanensis DSM 18630: 5 reactions and 3 genes.
The model file names no subsystems; reactions are grouped by the subsystem or pathway that their identifiers have in BiGG, VMH, KEGG or MetaCyc, so a group may be only a fragment of its pathway.

- NAD + 2-methyl-3-hydroxy-butyryl-CoA ⇌ NADH + H+ + 2-Methylacetoacetyl-CoA in the cytosol. (2S,3S)-3-hydroxy-2-methylbutanoyl-CoA:NAD+ oxidoreductase (EC 1.1.1.178, 1.1.1.35), encoded by 1423750_._3_._peg_._1048 or 1423750_._3_._peg_._1048.
- 2-Oxoglutarate + L-Isoleucine ⇌ L-Glutamate + 3MOP in the cytosol. L-Isoleucine:2-oxoglutarate aminotransferase (EC 2.6.1.42), encoded by 1423750_._3_._peg_._376.
- 2-Oxoglutarate + L-Valine ⇌ L-Glutamate + 3-Methyl-2-oxobutanoate in the cytosol. L-Valine:2-oxoglutarate aminotransferase (EC 2.6.1.42, 2.6.1.6), encoded by 1423750_._3_._peg_._376.
- 2-Oxoglutarate + L-Leucine ⇌ L-Glutamate + 4MOP in the cytosol. L-Leucine:2-oxoglutarate aminotransferase (EC 2.6.1.42, 2.6.1.6, 2.6.1.67), encoded by 1423750_._3_._peg_._376.
- L-Leucine ⇌ L-beta-Leucine in the cytosol. (2S)-alpha-Leucine 2,3-aminomutase (EC 5.4.3.7), encoded by 1423750_._3_._peg_._590.

Subsystem: Valine, leucine and isoleucine degradation